HOT1A3_2OrMore_gapfill_model_SEED_model (wosnat/HOT1A3-model): Inositol phosphate metabolism
Organism: an organism or community that the file does not name
3 reactions and 2 genes.
The model file names no subsystems; reactions are grouped by the subsystem or pathway that their identifiers have in BiGG, VMH, KEGG or MetaCyc, so a group may be only a fragment of its pathway.

1. 1D myo Inositol 1 phosphate phosphohydrolase (rxn00881_c0), EC 3.1.3.25
   H2O + Inositol 1-phosphate -> Phosphate + L-Inositol  (cytosol_0)
   Genes: ACZ81_RS13565

2. myo-Inositol-hexakisphosphate 3-phosphohydrolase (rxn02417_c0), EC 3.1.3.62, 3.1.3.8
   H2O + Phytate -> Phosphate + H+ + Inositol 1,2,4,5,6-pentakisphosphate  (cytosol_0)
   Genes: ACZ81_RS08325

3. 1D myo Inositol 4 phosphate phosphohydrolase (rxn00882_c0), EC 3.1.3.25
   H2O + Inositol 4-phosphate -> Phosphate + L-Inositol  (cytosol_0)
   Genes: ACZ81_RS13565

Genes: ACZ81_RS13565, ACZ81_RS08325